Path2Models BMID000000142740: Synthesis and degradation of ketone bodies
Organism: Bacillus thuringiensis serovar thuringiensis str. IS5056
3 reactions and 5 genes.
The model assigns no subsystems; reactions are grouped by the KEGG pathway of their KEGG reaction, so a group may be only a fragment of its pathway. Arrows are two-way because the pipeline did not curate directions.

1. Acetyl-CoA:acetyl-CoA C-acetyltransferase (MNXR341_i), EC 2.3.1.16, 2.3.1.9
   CoA + acetoacetyl-CoA(4-) ⇌ 2 acetyl-CoA(4-)  (intracellular)
   Genes: H175_ch3632 or H175_ch4095 or H175_ch5473
   KEGG R00238

2. (S)-3-hydroxy-3-methylglutaryl-CoA acetoacetate-lyase (acetyl-CoA-forming) (MNXR2984_i), EC 4.1.3.4
   acetoacetate + acetyl-CoA(4-) ⇌ (3S)-3-hydroxy-3-methylglutaryl-CoA(5-)  (intracellular)
   Genes: H175_ch2512
   KEGG R01360

3. (R)-3-Hydroxybutanoate:NAD+ oxidoreductase (MNXR943_i), EC 1.1.1.30
   (R)-3-hydroxybutanoate + NAD(+) ⇌ H(+) + NADH(2-) + acetoacetate  (intracellular)
   Genes: H175_ch4102
   KEGG R01361